A KEGG organism pathway
Organism: Escherichia coli K-12 W3110 (Prokaryotes > Bacteria > Enterobacteria > Escherichia) (part 1 of 3)
Genes are placed on KEGG's reference pathway by orthology. The organism may not use every step.

## Reaction sequence 1
1) L-Glutamate <=> L-Glutamyl-tRNA(Glu). tRNA(Glu) + L-Glutamate + ATP <=> L-Glutamyl-tRNA(Glu) + Diphosphate + AMP (R05578, EC 6.1.1.17). Catalysed by glutamyl-tRNA synthetase: gltX (JW2395).
2) L-Glutamyl-tRNA(Glu) <=> (S)-4-Amino-5-oxopentanoate. L-Glutamyl-tRNA(Glu) + NADPH + H+ <=> (S)-4-Amino-5-oxopentanoate + tRNA(Glu) + NADP+ (R04109, EC 1.2.1.70). Catalysed by glutamyl-tRNA reductase: hemA (JW1201).
3) (S)-4-Amino-5-oxopentanoate <=> 5-Aminolevulinate. 5-Aminolevulinate <=> (S)-4-Amino-5-oxopentanoate (R02272, EC 5.4.3.8). Catalysed by glutamate-1-semialdehyde 2,1-aminomutase: hemL (JW0150).
4) 5-Aminolevulinate <=> Porphobilinogen. 2 5-Aminolevulinate <=> Porphobilinogen + 2 H2O (R00036, EC 4.2.1.24). Catalysed by porphobilinogen synthase: hemB (JW0361).
5) Porphobilinogen <=> Hydroxymethylbilane. 4 Porphobilinogen + H2O <=> Hydroxymethylbilane + 4 Ammonia (R00084, EC 2.5.1.61). Catalysed by hydroxymethylbilane synthase: hemC (JW5932).
6) Hydroxymethylbilane <=> Uroporphyrinogen III. Hydroxymethylbilane <=> Uroporphyrinogen III + H2O (R03165, EC 4.2.1.75). Catalysed by uroporphyrinogen-III synthase: hemD (JW3776).
7) Uroporphyrinogen III <=> Coproporphyrinogen III. Uroporphyrinogen III <=> Coproporphyrinogen III + 4 CO2 (R03197, EC 4.1.1.37). Catalysed by uroporphyrinogen decarboxylase: hemE (JW3961).
8) Coproporphyrinogen III <=> Protoporphyrinogen IX. Coproporphyrinogen III + Oxygen <=> Protoporphyrinogen IX + 2 CO2 + 2 H2O (R03220, EC 1.3.3.3). Catalysed by coproporphyrinogen III oxidase: hemF (JW2429). Alternatively: Coproporphyrinogen III + 2 S-Adenosyl-L-methionine <=> Protoporphyrinogen IX + 2 CO2 + 2 L-Methionine + 2 5'-Deoxyadenosine (R06895, EC 1.3.98.3). Catalysed by oxygen-independent coproporphyrinogen III oxidase: hemN (JW3838).
9) Protoporphyrinogen IX <=> Protoporphyrin. Protoporphyrinogen IX + 3 Quinone <=> Protoporphyrin + 3 Hydroquinone (R09489, EC 1.3.5.3). Catalysed by menaquinone-dependent protoporphyrinogen oxidase: hemG (JW3827).
10) Protoporphyrin <=> Heme. Protoporphyrin + Fe2+ <=> Heme + 2 H+ (R00310, EC 4.98.1.1). Catalysed by protoporphyrin/coproporphyrin ferrochelatase: hemH (JW0464).

## Reaction sequence 2
1) Pyruvate <=> (S)-2-Acetolactate. (S)-2-Acetolactate + CO2 <=> 2 Pyruvate (R00226, EC 2.2.1.6). Catalysed by acetolactate synthase I/II/III large subunit: ilvI (JW0076), ilvB (JW3646); acetolactate synthase I/III small subunit: ilvH (JW0077), ilvN (JW3645); acetolactate synthase II small subunit: ilvM (JW3742).
2) (S)-2-Acetolactate <=> 3-Hydroxy-3-methyl-2-oxobutanoic acid (R05071, EC 1.1.1.86). Catalysed by ketol-acid reductoisomerase: ilvC (JW3747).
3) 3-Hydroxy-3-methyl-2-oxobutanoic acid <=> (R)-2,3-Dihydroxy-3-methylbutanoate. (R)-2,3-Dihydroxy-3-methylbutanoate + NADP+ <=> 3-Hydroxy-3-methyl-2-oxobutanoic acid + NADPH + H+ (R04440, EC 1.1.1.86). Catalysed by ketol-acid reductoisomerase: ilvC.
Alternative to steps 2-3: (S)-2-Acetolactate => (R)-2,3-Dihydroxy-3-methylbutanoate. (R)-2,3-Dihydroxy-3-methylbutanoate + NADP+ <=> (S)-2-Acetolactate + NADPH + H+ (R04439, EC 1.1.1.86). Catalysed by ketol-acid reductoisomerase: ilvC.
4) (R)-2,3-Dihydroxy-3-methylbutanoate <=> 3-Methyl-2-oxobutanoic acid. (R)-2,3-Dihydroxy-3-methylbutanoate <=> 3-Methyl-2-oxobutanoic acid + H2O (R04441, EC 4.2.1.9). Catalysed by dihydroxy-acid dehydratase: ilvD (JW5605).
5) 3-Methyl-2-oxobutanoic acid <=> L-Valine. L-Valine + 2-Oxoglutarate <=> 3-Methyl-2-oxobutanoic acid + L-Glutamate (R01214, EC 2.6.1.42). Catalysed by branched-chain amino acid aminotransferase: ilvE (JW5606).
6) New starting compound: 2-Oxobutanoate <=> (S)-2-Aceto-2-hydroxybutanoate. Pyruvate + 2-Oxobutanoate <=> (S)-2-Aceto-2-hydroxybutanoate + CO2 (R08648, EC 2.2.1.6). Catalysed by acetolactate synthase I/II/III large subunit: ilvI, ilvB; acetolactate synthase I/III small subunit: ilvH, ilvN; acetolactate synthase II small subunit: ilvM.
7) (S)-2-Aceto-2-hydroxybutanoate <=> (R)-3-Hydroxy-3-methyl-2-oxopentanoate (R05069, EC 1.1.1.86). Catalysed by ketol-acid reductoisomerase: ilvC.
8) (R)-3-Hydroxy-3-methyl-2-oxopentanoate <=> (R)-2,3-Dihydroxy-3-methylpentanoate. (R)-2,3-Dihydroxy-3-methylpentanoate + NADP+ <=> (R)-3-Hydroxy-3-methyl-2-oxopentanoate + NADPH + H+ (R05068, EC 1.1.1.86). Catalysed by ketol-acid reductoisomerase: ilvC.
9) (R)-2,3-Dihydroxy-3-methylpentanoate <=> (S)-3-Methyl-2-oxopentanoic acid. (R)-2,3-Dihydroxy-3-methylpentanoate <=> (S)-3-Methyl-2-oxopentanoic acid + H2O (R05070, EC 4.2.1.9). Catalysed by dihydroxy-acid dehydratase: ilvD.
10) (S)-3-Methyl-2-oxopentanoic acid <=> L-Isoleucine. L-Isoleucine + 2-Oxoglutarate <=> (S)-3-Methyl-2-oxopentanoic acid + L-Glutamate (R02199, EC 2.6.1.42). Catalysed by branched-chain amino acid aminotransferase: ilvE.

## Reaction sequence 3
1) 5-Phospho-alpha-D-ribose 1-diphosphate <=> 1-(5-Phospho-D-ribosyl)-ATP. 1-(5-Phospho-D-ribosyl)-ATP + Diphosphate <=> ATP + 5-Phospho-alpha-D-ribose 1-diphosphate (R01071, EC 2.4.2.17). Catalysed by ATP phosphoribosyltransferase: hisG (JW2001).
2) 1-(5-Phospho-D-ribosyl)-ATP <=> Phosphoribosyl-AMP. 1-(5-Phospho-D-ribosyl)-ATP + H2O <=> Phosphoribosyl-AMP + Diphosphate (R04035, EC 3.6.1.31). Catalysed by phosphoribosyl-AMP cyclohydrolase / phosphoribosyl-ATP pyrophosphohydrolase: hisI (JW2008).
3) Phosphoribosyl-AMP <=> 5-(5-Phospho-D-ribosylaminoformimino)-1-(5-phosphoribosyl)-imidazole-4-carboxamide. Phosphoribosyl-AMP + H2O <=> 5-(5-Phospho-D-ribosylaminoformimino)-1-(5-phosphoribosyl)-imidazole-4-carboxamide (R04037, EC 3.5.4.19). Catalysed by phosphoribosyl-AMP cyclohydrolase / phosphoribosyl-ATP pyrophosphohydrolase: hisI.
4) 5-(5-Phospho-D-ribosylaminoformimino)-1-(5-phosphoribosyl)-imidazole-4-carboxamide <=> N-(5'-Phospho-D-1'-ribulosylformimino)-5-amino-1-(5''-phospho-D-ribosyl)-4-imidazolecarboxamide (R04640, EC 5.3.1.16). Catalysed by phosphoribosylformimino-5-aminoimidazole carboxamide ribotide isomerase: hisA (JW2006).
5) N-(5'-Phospho-D-1'-ribulosylformimino)-5-amino-1-(5''-phospho-D-ribosyl)-4-imidazolecarboxamide <=> D-erythro-1-(Imidazol-4-yl)glycerol 3-phosphate. N-(5'-Phospho-D-1'-ribulosylformimino)-5-amino-1-(5''-phospho-D-ribosyl)-4-imidazolecarboxamide + L-Glutamine <=> D-erythro-1-(Imidazol-4-yl)glycerol 3-phosphate + 1-(5'-Phosphoribosyl)-5-amino-4-imidazolecarboxamide + L-Glutamate (R04558, EC 4.3.2.10). Catalysed by imidazole glycerol-phosphate synthase subunit HisF: hisF (JW2007); imidazole glycerol-phosphate synthase subunit HisH: hisH (JW2005).
6) D-erythro-1-(Imidazol-4-yl)glycerol 3-phosphate <=> 3-(Imidazol-4-yl)-2-oxopropyl phosphate. D-erythro-1-(Imidazol-4-yl)glycerol 3-phosphate <=> 3-(Imidazol-4-yl)-2-oxopropyl phosphate + H2O (R03457, EC 4.2.1.19). Catalysed by imidazoleglycerol-phosphate dehydratase / histidinol-phosphatase: hisB (JW2004).
7) 3-(Imidazol-4-yl)-2-oxopropyl phosphate <=> L-Histidinol phosphate. L-Histidinol phosphate + 2-Oxoglutarate <=> 3-(Imidazol-4-yl)-2-oxopropyl phosphate + L-Glutamate (R03243, EC 2.6.1.9). Catalysed by histidinol-phosphate aminotransferase: hisC (JW2003).
8) L-Histidinol phosphate <=> L-Histidinol. L-Histidinol phosphate + H2O <=> L-Histidinol + Orthophosphate (R03013, EC 3.1.3.15). Catalysed by imidazoleglycerol-phosphate dehydratase / histidinol-phosphatase: hisB.
9) L-Histidinol <=> L-Histidinal. L-Histidinol + NAD+ <=> L-Histidinal + NADH + H+ (R03012, EC 1.1.1.23). Catalysed by histidinol dehydrogenase: hisD (JW2002).
10) L-Histidinal <=> L-Histidine. L-Histidinal + H2O + NAD+ <=> L-Histidine + NADH + H+ (R01163, EC 1.1.1.23). Catalysed by histidinol dehydrogenase: hisD.

## Reaction sequence 4
1) GTP <=> 2,5-Diamino-6-(5-phospho-D-ribosylamino)pyrimidin-4(3H)-one. GTP + 4 H2O <=> Formate + 2,5-Diamino-6-(5-phospho-D-ribosylamino)pyrimidin-4(3H)-one + 2 Orthophosphate (R00425, EC 3.5.4.25). Catalysed by GTP cyclohydrolase II: ribA (JW1269).
2) 2,5-Diamino-6-(5-phospho-D-ribosylamino)pyrimidin-4(3H)-one <=> 5-Amino-6-(5'-phosphoribosylamino)uracil. 2,5-Diamino-6-(5-phospho-D-ribosylamino)pyrimidin-4(3H)-one + H2O <=> 5-Amino-6-(5'-phosphoribosylamino)uracil + Ammonia (R03459, EC 3.5.4.26). Catalysed by diaminohydroxyphosphoribosylaminopyrimidine deaminase / 5-amino-6-(5-phosphoribosylamino)uracil reductase: ribD (JW0404).
3) 5-Amino-6-(5'-phosphoribosylamino)uracil <=> 5-Amino-6-(5'-phospho-D-ribitylamino)uracil. 5-Amino-6-(5'-phospho-D-ribitylamino)uracil + NADP+ <=> 5-Amino-6-(5'-phosphoribosylamino)uracil + NADPH + H+ (R03458, EC 1.1.1.193). Catalysed by diaminohydroxyphosphoribosylaminopyrimidine deaminase / 5-amino-6-(5-phosphoribosylamino)uracil reductase: ribD.
4) 5-Amino-6-(5'-phospho-D-ribitylamino)uracil <=> 5-Amino-6-(1-D-ribitylamino)uracil. 5-Amino-6-(5'-phospho-D-ribitylamino)uracil + H2O <=> 5-Amino-6-(1-D-ribitylamino)uracil + Orthophosphate (R07280, EC 3.1.3.104). Catalysed by FMN hydrolase / 5-amino-6-(5-phospho-D-ribitylamino)uracil phosphatase: ybjI (JW5113); FMN hydrolase / 5-amino-6-(5-phospho-D-ribitylamino)uracil phosphatase: yigB (JW3785).
5) New starting compound: D-Ribulose 5-phosphate <=> L-3,4-Dihydroxybutan-2-one 4-phosphate. D-Ribulose 5-phosphate <=> L-3,4-Dihydroxybutan-2-one 4-phosphate + Formate (R07281, EC 4.1.99.12). Catalysed by 3,4-dihydroxy 2-butanone 4-phosphate synthase: ribB (JW3009).
6) 5-Amino-6-(1-D-ribitylamino)uracil + L-3,4-Dihydroxybutan-2-one 4-phosphate <=> 6,7-Dimethyl-8-(D-ribityl)lumazine. 5-Amino-6-(1-D-ribitylamino)uracil + L-3,4-Dihydroxybutan-2-one 4-phosphate <=> 6,7-Dimethyl-8-(D-ribityl)lumazine + 2 H2O + Orthophosphate (R04457, EC 2.5.1.78). Catalysed by 6,7-dimethyl-8-ribityllumazine synthase: ribE (JW0405).
7) 6,7-Dimethyl-8-(D-ribityl)lumazine <=> Riboflavin. 2 6,7-Dimethyl-8-(D-ribityl)lumazine <=> Riboflavin + 5-Amino-6-(1-D-ribitylamino)uracil (R00066, EC 2.5.1.9). Catalysed by riboflavin synthase: ribC (JW1654).
8) Riboflavin <=> FMN. ATP + Riboflavin <=> ADP + FMN (R00549, EC 2.7.1.26). Catalysed by riboflavin kinase / FMN adenylyltransferase: ribF (JW0023).
9) FMN <=> FAD. ATP + FMN <=> Diphosphate + FAD (R00161, EC 2.7.7.2). Catalysed by riboflavin kinase / FMN adenylyltransferase: ribF.

## Reaction sequence 5
1) Chorismate <=> Isochorismate (R01717, EC 5.4.4.2). Catalysed by isochorismate synthase: entC (JW0585); menaquinone-specific isochorismate synthase: menF (JW2260).
2) Isochorismate <=> 2-Succinyl-5-enolpyruvyl-6-hydroxy-3-cyclohexene-1-carboxylate. Isochorismate + 2-Oxoglutarate <=> 2-Succinyl-5-enolpyruvyl-6-hydroxy-3-cyclohexene-1-carboxylate + CO2 (R08165, EC 2.2.1.9). Catalysed by 2-succinyl-5-enolpyruvyl-6-hydroxy-3-cyclohexene-1-carboxylate synthase: menD (JW5374).
3) 2-Succinyl-5-enolpyruvyl-6-hydroxy-3-cyclohexene-1-carboxylate <=> (1R,6R)-6-Hydroxy-2-succinylcyclohexa-2,4-diene-1-carboxylate. 2-Succinyl-5-enolpyruvyl-6-hydroxy-3-cyclohexene-1-carboxylate <=> (1R,6R)-6-Hydroxy-2-succinylcyclohexa-2,4-diene-1-carboxylate + Pyruvate (R08166, EC 4.2.99.20). Catalysed by 2-succinyl-6-hydroxy-2,4-cyclohexadiene-1-carboxylate synthase: yfbB (JW2258).
4) (1R,6R)-6-Hydroxy-2-succinylcyclohexa-2,4-diene-1-carboxylate <=> 2-Succinylbenzoate. 2-Succinylbenzoate + H2O <=> (1R,6R)-6-Hydroxy-2-succinylcyclohexa-2,4-diene-1-carboxylate (R04031, EC 4.2.1.113). Catalysed by o-succinylbenzoate synthase: menC (JW2256).
5) 2-Succinylbenzoate <=> 2-Succinylbenzoyl-CoA. ATP + 2-Succinylbenzoate + CoA <=> AMP + Diphosphate + 2-Succinylbenzoyl-CoA (R04030, EC 6.2.1.26). Catalysed by o-succinylbenzoate---CoA ligase: menE (JW2255).
6) 2-Succinylbenzoyl-CoA <=> 1,4-Dihydroxy-2-naphthoyl-CoA. 2-Succinylbenzoyl-CoA <=> 1,4-Dihydroxy-2-naphthoyl-CoA + H2O (R07263, EC 4.1.3.36). Catalysed by naphthoate synthase: menB (JW2257).
7) 1,4-Dihydroxy-2-naphthoyl-CoA <=> 1,4-Dihydroxy-2-naphthoate. 1,4-Dihydroxy-2-naphthoyl-CoA + H2O <=> 1,4-Dihydroxy-2-naphthoate + CoA (R07262, EC 3.1.2.28). Catalysed by 1,4-dihydroxy-2-naphthoyl-CoA hydrolase: ydiI (JW1676).
8) 1,4-Dihydroxy-2-naphthoate + all-trans-Polyprenyl diphosphate <=> Demethylmenaquinol. all-trans-Polyprenyl diphosphate + 1,4-Dihydroxy-2-naphthoate <=> Demethylmenaquinol + Diphosphate + CO2 (R10757, EC 2.5.1.74). Catalysed by 1,4-dihydroxy-2-naphthoate polyprenyltransferase: menA (JW3901).
9) Demethylmenaquinol <=> Menaquinol. Demethylmenaquinol + S-Adenosyl-L-methionine <=> Menaquinol + S-Adenosyl-L-homocysteine (R09736, EC 2.1.1.163). Catalysed by demethylmenaquinone methyltransferase / 2-methoxy-6-polyprenyl-1,4-benzoquinol methylase: ubiE (JW5581).

## Reaction sequence 6
1) Chorismate <=> 4-Hydroxybenzoate. 4-Hydroxybenzoate + Pyruvate <=> Chorismate (R01302, EC 4.1.3.40). Catalysed by chorismate lyase: ubiC (JW5713).
2) 4-Hydroxybenzoate + all-trans-Polyprenyl diphosphate <=> 4-Hydroxy-3-polyprenylbenzoate. all-trans-Polyprenyl diphosphate + 4-Hydroxybenzoate <=> 4-Hydroxy-3-polyprenylbenzoate + Diphosphate (R05000, EC 2.5.1.39). Catalysed by 4-hydroxybenzoate polyprenyltransferase: ubiA (JW4000).
3) 4-Hydroxy-3-polyprenylbenzoate <=> 2-Polyprenylphenol. 2-Polyprenylphenol + CO2 <=> 4-Hydroxy-3-polyprenylbenzoate (R04985, EC 4.1.1.98). Catalysed by 4-hydroxy-3-polyprenylbenzoate decarboxylase: ubiD (JW3819); flavin prenyltransferase: ubiX (JW2308).
4) 2-Polyprenylphenol <=> 2-Polyprenyl-6-hydroxyphenol. 2-Polyprenylphenol + NADPH + H+ + Oxygen <=> 2-Polyprenyl-6-hydroxyphenol + NADP+ + H2O (R08768, EC 1.14.13.240). Catalysed by 2-polyprenylphenol 6-hydroxylase: visC (JW2874).
5) 2-Polyprenyl-6-hydroxyphenol <=> 2-Polyprenyl-6-methoxyphenol. 2-Polyprenyl-6-hydroxyphenol + S-Adenosyl-L-methionine <=> 2-Polyprenyl-6-methoxyphenol + S-Adenosyl-L-homocysteine (R08769, EC 2.1.1.222). Catalysed by 2-polyprenyl-6-hydroxyphenyl methylase / 3-demethylubiquinone-9 3-methyltransferase: ubiG (JW2226).
6) 2-Polyprenyl-6-methoxyphenol <=> 2-Methoxy-6-all-trans-polyprenyl-1,4-benzoquinol. 2-Polyprenyl-6-methoxyphenol + Oxygen <=> 2-Methoxy-6-all-trans-polyprenyl-1,4-benzoquinol + H2O (R12658, EC 1.14.13.-). Catalysed by 2-octaprenyl-6-methoxyphenol hydroxylase: ubiH (JW2875).
7) 2-Methoxy-6-all-trans-polyprenyl-1,4-benzoquinol <=> 5-Methoxy-2-methyl-3-(all-trans-polyprenyl)benzene-1,4-diol. S-Adenosyl-L-methionine + 2-Methoxy-6-all-trans-polyprenyl-1,4-benzoquinol <=> S-Adenosyl-L-homocysteine + 5-Methoxy-2-methyl-3-(all-trans-polyprenyl)benzene-1,4-diol (R09737, EC 2.1.1.201). Catalysed by demethylmenaquinone methyltransferase / 2-methoxy-6-polyprenyl-1,4-benzoquinol methylase: ubiE.
8) 5-Methoxy-2-methyl-3-(all-trans-polyprenyl)benzene-1,4-diol <=> 3-Demethylubiquinol. 5-Methoxy-2-methyl-3-(all-trans-polyprenyl)benzene-1,4-diol + Reduced acceptor + Oxygen <=> 3-Demethylubiquinol + Acceptor + H2O (R12067, EC 1.14.99.60). Catalysed by 3-demethoxyubiquinol 3-hydroxylase: ubiF (JW0659).
9) 3-Demethylubiquinol <=> Ubiquinol. S-Adenosyl-L-methionine + 3-Demethylubiquinol <=> S-Adenosyl-L-homocysteine + Ubiquinol (R12657, EC 2.1.1.64). Catalysed by 2-polyprenyl-6-hydroxyphenyl methylase / 3-demethylubiquinone-9 3-methyltransferase: ubiG.

## Reaction sequence 7
1) D-Glyceraldehyde 3-phosphate + Pyruvate <=> 1-Deoxy-D-xylulose 5-phosphate. Pyruvate + D-Glyceraldehyde 3-phosphate <=> 1-Deoxy-D-xylulose 5-phosphate + CO2 (R05636, EC 2.2.1.7). Catalysed by 1-deoxy-D-xylulose-5-phosphate synthase: dxs (JW0410).
2) 1-Deoxy-D-xylulose 5-phosphate <=> 2-C-Methyl-D-erythritol 4-phosphate. 2-C-Methyl-D-erythritol 4-phosphate + NADP+ <=> 1-Deoxy-D-xylulose 5-phosphate + NADPH + H+ (R05688, EC 1.1.1.267). Catalysed by 1-deoxy-D-xylulose-5-phosphate reductoisomerase: dxr (JW0168).
3) 2-C-Methyl-D-erythritol 4-phosphate <=> 4-(Cytidine 5'-diphospho)-2-C-methyl-D-erythritol. 2-C-Methyl-D-erythritol 4-phosphate + CTP <=> 4-(Cytidine 5'-diphospho)-2-C-methyl-D-erythritol + Diphosphate (R05633, EC 2.7.7.60). Catalysed by 2-C-methyl-D-erythritol 4-phosphate cytidylyltransferase: ispD (JW2717).
4) 4-(Cytidine 5'-diphospho)-2-C-methyl-D-erythritol <=> 2-Phospho-4-(cytidine 5'-diphospho)-2-C-methyl-D-erythritol. 4-(Cytidine 5'-diphospho)-2-C-methyl-D-erythritol + ATP <=> 2-Phospho-4-(cytidine 5'-diphospho)-2-C-methyl-D-erythritol + ADP (R05634, EC 2.7.1.148). Catalysed by 4-diphosphocytidyl-2-C-methyl-D-erythritol kinase: ispE (JW1199).
5) 2-Phospho-4-(cytidine 5'-diphospho)-2-C-methyl-D-erythritol <=> 2-C-Methyl-D-erythritol 2,4-cyclodiphosphate. 2-Phospho-4-(cytidine 5'-diphospho)-2-C-methyl-D-erythritol <=> 2-C-Methyl-D-erythritol 2,4-cyclodiphosphate + CMP (R05637, EC 4.6.1.12). Catalysed by 2-C-methyl-D-erythritol 2,4-cyclodiphosphate synthase: ispF (JW2716).
6) 2-C-Methyl-D-erythritol 2,4-cyclodiphosphate <=> 1-Hydroxy-2-methyl-2-butenyl 4-diphosphate. 2-C-Methyl-D-erythritol 2,4-cyclodiphosphate + 2 Reduced ferredoxin <=> 1-Hydroxy-2-methyl-2-butenyl 4-diphosphate + H2O + 2 Oxidized ferredoxin (R08689, EC 1.17.7.1). Catalysed by (E)-4-hydroxy-3-methylbut-2-enyl-diphosphate synthase: ispG (JW2499). Alternatively: 1-Hydroxy-2-methyl-2-butenyl 4-diphosphate + H2O + Oxidized flavodoxin <=> 2-C-Methyl-D-erythritol 2,4-cyclodiphosphate + Reduced flavodoxin (R10859, EC 1.17.7.3). Catalysed by (E)-4-hydroxy-3-methylbut-2-enyl-diphosphate synthase: ispG.
7) 1-Hydroxy-2-methyl-2-butenyl 4-diphosphate <=> Isopentenyl diphosphate. 1-Hydroxy-2-methyl-2-butenyl 4-diphosphate + 2 Reduced ferredoxin + 2 H+ <=> Isopentenyl diphosphate + 2 Oxidized ferredoxin + H2O (R05884, EC 1.17.7.4). Catalysed by 4-hydroxy-3-methylbut-2-en-1-yl diphosphate reductase: ispH (JW0027).
8) Isopentenyl diphosphate <=> Dimethylallyl diphosphate (R01123, EC 5.3.3.2). Catalysed by isopentenyl-diphosphate Delta-isomerase: idi (JW2857).

## Reaction sequence 8
1) L-Glutamyl-tRNA(Glu) <=> (S)-4-Amino-5-oxopentanoate. Reaction R04109 (hemA), as in step 2 of reaction sequence 1.
2) (S)-4-Amino-5-oxopentanoate <=> 5-Aminolevulinate. Reaction R02272 (hemL), as in step 3 of reaction sequence 1.
3) 5-Aminolevulinate <=> Porphobilinogen. Reaction R00036 (hemB), as in step 4 of reaction sequence 1.
4) Porphobilinogen <=> Hydroxymethylbilane. Reaction R00084 (hemC), as in step 5 of reaction sequence 1.
5) Hydroxymethylbilane <=> Uroporphyrinogen III. Reaction R03165 (hemD), as in step 6 of reaction sequence 1.
6) Uroporphyrinogen III <=> Precorrin 2. 2 S-Adenosyl-L-methionine + Uroporphyrinogen III <=> 2 S-Adenosyl-L-homocysteine + Precorrin 2 (R03194, EC 2.1.1.107). Catalysed by uroporphyrin-III C-methyltransferase / precorrin-2 dehydrogenase / sirohydrochlorin ferrochelatase: cysG (JW3331); uroporphyrin-III C-methyltransferase: hemX (JW3775).
7) Precorrin 2 <=> Sirohydrochlorin. Precorrin 2 + NAD+ <=> Sirohydrochlorin + NADH + H+ (R03947, EC 1.3.1.76). Catalysed by uroporphyrin-III C-methyltransferase / precorrin-2 dehydrogenase / sirohydrochlorin ferrochelatase: cysG.
8) Sirohydrochlorin <=> Siroheme. Siroheme + 2 H+ <=> Fe2+ + Sirohydrochlorin (R02864, EC 4.99.1.4). Catalysed by uroporphyrin-III C-methyltransferase / precorrin-2 dehydrogenase / sirohydrochlorin ferrochelatase: cysG.

## Reaction sequence 9
1) Chorismate <=> 4-Hydroxybenzoate. Reaction R01302 (ubiC), as in step 1 of reaction sequence 6.
2) 4-Hydroxybenzoate + all-trans-Polyprenyl diphosphate <=> 4-Hydroxy-3-polyprenylbenzoate. Reaction R05000 (ubiA), as in step 2 of reaction sequence 6.
3) 4-Hydroxy-3-polyprenylbenzoate <=> 2-Polyprenylphenol. Reaction R04985 (ubiD, ubiX), as in step 3 of reaction sequence 6.
4) 2-Polyprenylphenol <=> 2-Polyprenyl-6-hydroxyphenol. 2-Polyprenylphenol + Prephenate + Acceptor <=> 2-Polyprenyl-6-hydroxyphenol + Phenylpyruvate + CO2 + Reduced acceptor (R13439, EC 1.97.1.15). Catalysed by 2-(all-trans-polyprenyl)phenol 6-hydroxylase (prephenate) UbiU: yhbU (JW3127); 2-(all-trans-polyprenyl)phenol 6-hydroxylase (prephenate) UbiV: yhbV (JW5530).
5) 2-Polyprenyl-6-hydroxyphenol <=> 2-Polyprenyl-6-methoxyphenol. Reaction R08769 (ubiG), as in step 5 of reaction sequence 6.
6) 2-Polyprenyl-6-methoxyphenol <=> 2-Methoxy-6-all-trans-polyprenyl-1,4-benzoquinol. 2-Polyprenyl-6-methoxyphenol + Prephenate + Acceptor <=> 2-Methoxy-6-all-trans-polyprenyl-1,4-benzoquinol + Phenylpyruvate + CO2 + Reduced acceptor (R13440, EC 1.97.1.15). Catalysed by 2-(all-trans-polyprenyl)phenol 6-hydroxylase (prephenate) UbiU: yhbU; 2-(all-trans-polyprenyl)phenol 6-hydroxylase (prephenate) UbiV: yhbV.
7) 2-Methoxy-6-all-trans-polyprenyl-1,4-benzoquinol <=> 5-Methoxy-2-methyl-3-(all-trans-polyprenyl)benzene-1,4-diol. Reaction R09737 (ubiE), as in step 7 of reaction sequence 6.
8) 5-Methoxy-2-methyl-3-(all-trans-polyprenyl)benzene-1,4-diol <=> 3-Demethylubiquinol. 5-Methoxy-2-methyl-3-(all-trans-polyprenyl)benzene-1,4-diol + Prephenate + Acceptor <=> 3-Demethylubiquinol + Phenylpyruvate + CO2 + Reduced acceptor (R13441, EC 1.97.1.15). Catalysed by 2-(all-trans-polyprenyl)phenol 6-hydroxylase (prephenate) UbiU: yhbU; 2-(all-trans-polyprenyl)phenol 6-hydroxylase (prephenate) UbiV: yhbV.
9) 3-Demethylubiquinol <=> Ubiquinol. Reaction R12657 (ubiG), as in step 9 of reaction sequence 6.

## Reaction sequence 10
1) Phosphoenolpyruvate + D-Erythrose 4-phosphate <=> 2-Dehydro-3-deoxy-D-arabino-heptonate 7-phosphate. Phosphoenolpyruvate + D-Erythrose 4-phosphate + H2O <=> 2-Dehydro-3-deoxy-D-arabino-heptonate 7-phosphate + Orthophosphate (R01826, EC 2.5.1.54). Catalysed by 3-deoxy-7-phosphoheptulonate synthase: aroG (JW0737), aroH (JW1694), aroF (JW2582).
2) 2-Dehydro-3-deoxy-D-arabino-heptonate 7-phosphate <=> 3-Dehydroquinate. 2-Dehydro-3-deoxy-D-arabino-heptonate 7-phosphate <=> 3-Dehydroquinate + Orthophosphate (R03083, EC 4.2.3.4). Catalysed by 3-dehydroquinate synthase: aroB (JW3352).
3) 3-Dehydroquinate <=> 3-Dehydroshikimate. 3-Dehydroquinate <=> 3-Dehydroshikimate + H2O (R03084, EC 4.2.1.10). Catalysed by 3-dehydroquinate dehydratase I: aroD (JW1683).
4) 3-Dehydroshikimate <=> Shikimate. Shikimate + NADP+ <=> 3-Dehydroshikimate + NADPH + H+ (R02413, EC 1.1.1.25, 1.1.1.282). Catalysed by shikimate dehydrogenase: aroE (JW3242); quinate/shikimate dehydrogenase: ydiB (JW1682).
5) Shikimate <=> Shikimate 3-phosphate. ATP + Shikimate <=> ADP + Shikimate 3-phosphate (R02412, EC 2.7.1.71). Catalysed by shikimate kinase: aroL (JW0379), aroK (JW5947).
6) Shikimate 3-phosphate <=> 5-O-(1-Carboxyvinyl)-3-phosphoshikimate. Phosphoenolpyruvate + Shikimate 3-phosphate <=> Orthophosphate + 5-O-(1-Carboxyvinyl)-3-phosphoshikimate (R03460, EC 2.5.1.19). Catalysed by 3-phosphoshikimate 1-carboxyvinyltransferase: aroA (JW0891).
7) 5-O-(1-Carboxyvinyl)-3-phosphoshikimate <=> Chorismate. 5-O-(1-Carboxyvinyl)-3-phosphoshikimate <=> Chorismate + Orthophosphate (R01714, EC 4.2.3.5). Catalysed by chorismate synthase: aroC (JW2326).

## Reaction sequence 11
1) Chorismate <=> Anthranilate. Chorismate + Ammonia <=> Anthranilate + Pyruvate + H2O (R00985, EC 4.1.3.27). Catalysed by anthranilate synthase component I: trpE (JW1256); anthranilate synthase/phosphoribosyltransferase: trpD (JW1255). Alternatively: Chorismate + L-Glutamine <=> Anthranilate + Pyruvate + L-Glutamate (R00986, EC 4.1.3.27). Catalysed by anthranilate synthase component I: trpE; anthranilate synthase/phosphoribosyltransferase: trpD.
2) Anthranilate <=> N-(5-Phospho-D-ribosyl)anthranilate. N-(5-Phospho-D-ribosyl)anthranilate + Diphosphate <=> Anthranilate + 5-Phospho-alpha-D-ribose 1-diphosphate (R01073, EC 2.4.2.18). Catalysed by anthranilate synthase/phosphoribosyltransferase: trpD.
3) N-(5-Phospho-D-ribosyl)anthranilate <=> 1-(2-Carboxyphenylamino)-1-deoxy-D-ribulose 5-phosphate (R03509, EC 5.3.1.24). Catalysed by indole-3-glycerol phosphate synthase / phosphoribosylanthranilate isomerase: trpC (JW1254).
4) 1-(2-Carboxyphenylamino)-1-deoxy-D-ribulose 5-phosphate <=> Indoleglycerol phosphate. 1-(2-Carboxyphenylamino)-1-deoxy-D-ribulose 5-phosphate <=> Indoleglycerol phosphate + CO2 + H2O (R03508, EC 4.1.1.48). Catalysed by indole-3-glycerol phosphate synthase / phosphoribosylanthranilate isomerase: trpC.
5) Indoleglycerol phosphate <=> L-Tryptophan. L-Serine + Indoleglycerol phosphate <=> L-Tryptophan + D-Glyceraldehyde 3-phosphate + H2O (R02722, EC 4.2.1.20). Catalysed by tryptophan synthase alpha chain: trpA (JW1252); tryptophan synthase beta chain: trpB (JW1253).

## Reaction sequence 12
1) Acetyl-CoA + Oxaloacetate <=> Citrate. Citrate + CoA <=> Acetyl-CoA + H2O + Oxaloacetate (R00351, EC 2.3.3.1, 2.3.3.5). Catalysed by citrate synthase: gltA (JW0710); 2-methylcitrate synthase: prpC (JW0324).
2) Citrate <=> cis-Aconitate. Citrate <=> cis-Aconitate + H2O (R01325, EC 4.2.1.3). Catalysed by aconitate hydratase 2 / 2-methylisocitrate dehydratase: acnB (JW0114); aconitate hydratase A / 2-methylisocitrate dehydratase: acnA (JW1268).
3) cis-Aconitate <=> Isocitrate. Isocitrate <=> cis-Aconitate + H2O (R01900, EC 4.2.1.3). Catalysed by aconitate hydratase 2 / 2-methylisocitrate dehydratase: acnB; aconitate hydratase A / 2-methylisocitrate dehydratase: acnA.
4) Isocitrate <=> Glyoxylate. Isocitrate <=> Succinate + Glyoxylate (R00479, EC 4.1.3.1). Catalysed by isocitrate/methylisocitrate lyase: aceA (JW3975).
5) Acetyl-CoA + Glyoxylate <=> (S)-Malate. (S)-Malate + CoA <=> Acetyl-CoA + H2O + Glyoxylate (R00472, EC 2.3.3.9). Catalysed by malate synthase: glcB (JW2943), aceB (JW3974).
6) (S)-Malate <=> Oxaloacetate. (S)-Malate + NAD+ <=> Oxaloacetate + NADH + H+ (R00342, EC 1.1.1.37). Catalysed by malate dehydrogenase: mdh (JW3205).

## Reaction sequence 13
1) L-Aspartate <=> 4-Phospho-L-aspartate. ATP + L-Aspartate <=> ADP + 4-Phospho-L-aspartate (R00480, EC 2.7.2.4). Catalysed by aspartate kinase: lysC (JW3984); bifunctional aspartokinase / homoserine dehydrogenase 1: thrA (JW0001); bifunctional aspartokinase / homoserine dehydrogenase 2: metL (JW3911).
2) 4-Phospho-L-aspartate <=> L-Aspartate 4-semialdehyde. L-Aspartate 4-semialdehyde + Orthophosphate + NADP+ <=> 4-Phospho-L-aspartate + NADPH + H+ (R02291, EC 1.2.1.11). Catalysed by aspartate-semialdehyde dehydrogenase: asd (JW3396).
3) L-Aspartate 4-semialdehyde <=> L-Homoserine. L-Homoserine + NAD+ <=> L-Aspartate 4-semialdehyde + NADH + H+ (R01773, EC 1.1.1.3). Catalysed by bifunctional aspartokinase / homoserine dehydrogenase 1: thrA; bifunctional aspartokinase / homoserine dehydrogenase 2: metL. Alternatively: L-Homoserine + NADP+ <=> L-Aspartate 4-semialdehyde + NADPH + H+ (R01775, EC 1.1.1.3). Catalysed by bifunctional aspartokinase / homoserine dehydrogenase 1: thrA; bifunctional aspartokinase / homoserine dehydrogenase 2: metL.
4) L-Homoserine <=> O-Phospho-L-homoserine. ATP + L-Homoserine <=> ADP + O-Phospho-L-homoserine (R01771, EC 2.7.1.39). Catalysed by homoserine kinase: thrB (JW0002).
5) O-Phospho-L-homoserine <=> L-Threonine. O-Phospho-L-homoserine + H2O <=> L-Threonine + Orthophosphate (R01466, EC 4.2.3.1). Catalysed by threonine synthase: thrC (JW0003).

## Reaction sequence 14
1) L-Valine <=> 3-Methyl-2-oxobutanoic acid. Reaction R01214 (ilvE), as in step 5 of reaction sequence 2.
2) 3-Methyl-2-oxobutanoic acid <=> 2-Dehydropantoate. 5,10-Methylenetetrahydrofolate + 3-Methyl-2-oxobutanoic acid + H2O <=> Tetrahydrofolate + 2-Dehydropantoate (R01226, EC 2.1.2.11). Catalysed by 3-methyl-2-oxobutanoate hydroxymethyltransferase: panB (JW0130).

This pathway is Biosynthesis of secondary metabolites - Escherichia coli K-12 W3110.
KEGG pathway ecj01110
Class: Pathway map
